Model Exported from COBRA Toolbox (emilpaulitz/PCM): MetaCyc:D-galactose degradation I (Leloir pathway)
Organism: an organism or community that the file does not name
5 reactions and 2 genes.

1. Phosphoglucomutase, EC 5.4.2.2
   beta-D-glucose 6-phosphate <=> Glucose 1-phosphate  (chloroplast)
   Genes: ATTul_0_5G50380

2. alpha-D-glucose 1,6-phosphomutase, EC 5.4.2.2
   2 H+, proton + Glucose 1-phosphate <=> D-Glucose 6-phosphate  (chloroplast)
   Genes: ATTul_0_5G50380

3. UDP-glucose:alpha-D-galactose-1-phosphate uridylyltransferase, EC 2.7.7.12
   UDP-Glucose + alpha-D-Galactose 1-phosphate <=> UDP-alpha-D-galactose + 2 H+, proton + Glucose 1-phosphate  (chloroplast)
   Note: Evidence and GPR from Uniprot or BRENDA

4. UDPG epimerase, EC 5.1.3.2
   UDP-Glucose <=> UDP-alpha-D-galactose  (chloroplast)
   Genes: ATTul_0_2G37910

5. ATP:alpha-D-galactose 1-phosphotransferase, EC 2.7.1.6
   Adenosine 5-triphosphate + H+, proton + alpha-D-Galactose <=> Adenosine 5-diphosphate + alpha-D-Galactose 1-phosphate  (chloroplast)
   Note: Evidence and GPR from Uniprot or BRENDA